D-Alanine metabolism in Methanoculleus bourgensis (strain ATCC 43281 / DSM 3045 / OCM 15 / MS2)
Subsystem of Path2Models BMID000000142677, a genome-scale metabolic model of Methanoculleus bourgensis (strain ATCC 43281 / DSM 3045 / OCM 15 / MS2). It holds 1 reaction and 1 gene.
The model assigns no subsystems; reactions are grouped by the KEGG pathway of their KEGG reaction, so a group may be only a fragment of its pathway. Arrows are two-way because the pipeline did not curate directions.

- H(+) + D-alanyl-D-alanine + ADP + phosphate <-> 2 D-alanine zwitterion + ATP in the intracellular. D-alanine:D-alanine ligase (ADP-forming) (EC 6.3.2.4), encoded by BN140_RS08860.